One subsystem of GCF_016458805.1 (allons42/eBiota), a genome-scale metabolic model of an organism or community that the file does not name: 13 reactions and 19 genes.
The model file names no subsystems; reactions are grouped by the subsystem or pathway that their identifiers have in BiGG, VMH, KEGG or MetaCyc, so a group may be only a fragment of its pathway.

- L-Aspartate 4-semialdehyde + Nicotinamide adenine dinucleotide phosphate + Phosphate <-> 4-Phospho-L-aspartate + H+ + Nicotinamide adenine dinucleotide phosphate - reduced in the cytosol. Aspartate-semialdehyde dehydrogenase (EC 1.2.1.11), encoded by WP_124826388.1.
- L-Aspartate + ATP <-> 4-Phospho-L-aspartate + ADP in the cytosol. Aspartate kinase (EC 2.7.2.4), encoded by WP_059450411.1.
- L-Allo-threonine + Nicotinamide adenine dinucleotide phosphate <-> L-2-Amino-3-oxobutanoate + H+ + Nicotinamide adenine dinucleotide phosphate - reduced in the cytosol. L-allo-threonine dehydrogenase (EC 1.1.1.381), encoded by WP_124830856.1 or WP_175759987.1.
- L-Aspartate 4-semialdehyde + Pyruvate -> 2,3-Dihydrodipicolinate + H+ + 2 H2O in the cytosol. Dihydrodipicolinate synthase, encoded by WP_124825298.1 or WP_124825986.1 or WP_124829368.1 or WP_175750964.1.
- 2,3-Dihydrodipicolinate + H+ + Nicotinamide adenine dinucleotide phosphate - reduced -> Nicotinamide adenine dinucleotide phosphate + 2,3,4,5-Tetrahydrodipicolinate in the cytosol. Dihydrodipicolinate reductase (NADPH) (EC 1.3.1.26), encoded by WP_096506320.1.
- H2O + Succinyl-CoA + 2,3,4,5-Tetrahydrodipicolinate -> Coenzyme A + N-Succinyl-2-L-amino-6-oxoheptanedioate in the cytosol. Tetrahydrodipicolinate succinylase (EC 2.3.1.117), encoded by WP_124830625.1.
- 2-Oxoglutarate + N-Succinyl-LL-2,6-diaminoheptanedioate <-> L-Glutamate + N-Succinyl-2-L-amino-6-oxoheptanedioate in the cytosol. Succinyldiaminopimelate transaminase (EC 2.6.1.17), encoded by WP_124830624.1 or WP_124830937.1.
- ATP + L-Homoserine -> ADP + H+ + O-Phospho-L-homoserine in the cytosol. Homoserine kinase (EC 2.7.1.39), encoded by WP_124826455.1.
- H2O + O-Phospho-L-homoserine -> Phosphate + L-Threonine in the cytosol. Threonine synthase (EC 4.2.3.1), encoded by WP_124828527.1.
- H2O + N-Succinyl-LL-2,6-diaminoheptanedioate -> LL-2,6-Diaminoheptanedioate + Succinate in the cytosol. Succinyl-diaminopimelate desuccinylase (EC 3.5.1.18), encoded by WP_124830626.1.
- LL-2,6-Diaminoheptanedioate <-> Meso-2,6-Diaminoheptanedioate in the cytosol. Diaminopimelate epimerase (EC 5.1.1.7), encoded by WP_124826726.1 or WP_124828169.1.
- Meso-2,6-Diaminoheptanedioate + H+ -> CO2 + L-Lysine in the cytosol. Diaminopimelate decarboxylase (EC 4.1.1.20), encoded by WP_124830580.1.
- H+ + L-Lysine -> 1,5-Diaminopentane + CO2 in the cytosol. Lysine decarboxylase (EC 4.1.1.18), encoded by WP_124827269.1.

Subsystem: Threonine and Lysine Metabolism